# Cardiolipin Biosynthesis CL(11:0/13:0/a-13:0/a-17:0) (SMP0258090)

Organism: Mus musculus
Category: Metabolite Pathway / Metabolic

## Description
Cardiolipin (CL) is an important component of the inner mitochondrial membrane where it constitutes about 20% of the total lipid composition. It is essential for the optimal function of numerous enzymes that are involved in mitochondrial energy metabolism (Wikipedia). Cardiolipin biosynthesis occurs mainly in the mitochondria, but there also exists an alternative synthesis route for CDP-diacylglycerol that takes place in the endoplasmic reticulum. This second route may supplement this pathway. All membrane-localized enzymes are coloured dark green in the image. First, dihydroxyacetone phosphate (or glycerone phosphate) from glycolysis is used by the cytosolic enzyme glycerol-3-phosphate dehydrogenase [NAD(+)] to synthesize sn-glycerol 3-phosphate. Second, the mitochondrial outer membrane enzyme glycerol-3-phosphate acyltransferase esterifies an acyl-group to the sn-1 position of sn-glycerol 3-phosphate to form 1-acyl-sn-glycerol 3-phosphate (lysophosphatidic acid or LPA). Third, the enzyme 1-acyl-sn-glycerol-3-phosphate acyltransferase converts LPA into phosphatidic acid (PA or 1,2-diacyl-sn-glycerol 3-phosphate) by esterifying an acyl-group to the sn-2 position of the glycerol backbone. PA is then transferred to the inner mitochondrial membrane to continue cardiolipin synthesis. Fourth, magnesium-dependent phosphatidate cytidylyltransferase catalyzes the conversion of PA into CDP-diacylglycerol. Fifth, CDP-diacylglycerol--glycerol-3-phosphate 3-phosphatidyltransferase synthesizes phosphatidylglycerophosphate (PGP). Sixth, phosphatidylglycerophosphatase and protein-tyrosine phosphatase dephosphorylates PGP to form phosphatidylglycerol (PG). Last, cardiolipin synthase catalyzes the synthesis of cardiolipin by transferring a phosphatidyl group from a second CDP-diacylglycerol to PG. It requires a divalent metal cation cofactor.

## References
PMID 3027100, PMID 3755721, PMID 3015943, PMID 1721057, PMID 16682971, PMID 16141072